Butanoate metabolism in Butyricimonas synergistica DSM 23225
Subsystem of EMBL GEMs Butyricimonas synergistica DSM 23225, a genome-scale metabolic model of Butyricimonas synergistica DSM 23225. It holds 3 reactions and 1 gene.
The model file names no subsystems; reactions are grouped by the subsystem or pathway that their identifiers have in BiGG, VMH, KEGG or MetaCyc, so a group may be only a fragment of its pathway.

1. Butyrate kinase, EC 2.7.2.7
   ATP + Butyrate (n-C4:0) → ADP + Butanoyl phosphate  (cytosol)
   Genes: WP_018336385.1

2. Phosphate butyryltransferase, EC 2.3.1.19
   Butanoyl-CoA + Phosphate ⇌ CoA + Butanoyl phosphate  (cytosol)

3. HCO3 equilibration reaction, EC 4.2.1.1
   CO2 + H2O ⇌ H+ + Bicarbonate  (cytosol)
   Genes: none (spontaneous)